1950496.0 (lanl/friendlyNets): Lysine degradation
Organism: Bacteroidales bacterium UBA3672
4 reactions and 4 genes.
The model file names no subsystems; reactions are grouped by the subsystem or pathway that their identifiers have in BiGG, VMH, KEGG or MetaCyc, so a group may be only a fragment of its pathway.

reaction | equation | compartment | EC | gene rule | PMID
rxn00321_c0: L-Lysine 2,3-aminomutase | L-Lysine <=> L-beta-Lysine | cytosol | 5.4.3.2 | MDA3821928.1 | -
rxn00994_c0: Butanoyl-CoA:acetoacetate CoA-transferase | Acetoacetate + Butyryl-CoA <=> Butyrate + Acetoacetyl-CoA | cytosol | 2.8.3.9 | MDA3821767.1 or MDA3821766.1 | -
rxn01662_c0: N6-(L-1,3-Dicarboxypropyl)-L-lysine:NAD+ oxidoreductase | H2O + NAD + Saccharopine <=> NADH + L-Glutamate + H+ + 2-Aminoadipate 6-semialdehyde | cytosol | 1.5.1.9 | MDA3821561.1 | -
rxn02916_c0: 6-Amino-2-oxohexanoate cyclation | 2-Oxo-6-aminocaproate => delta1-Piperideine-2-carboxylate + H2O + H+ | cytosol | - | - | -

Genes: MDA3821928.1, MDA3821767.1, MDA3821766.1, MDA3821561.1